One subsystem of AGORA2 Staphylococcus aureus M1034, a genome-scale metabolic model of Staphylococcus aureus M1034, version 2.01: 5 reactions and 5 genes.

- CoA + H+ + Hydroxymethylglutaryl-CoA <-> Acetoacetyl-CoA + Acetyl-CoA + H2O in the cytosol. Hydroxymethylglutaryl CoA synthase (EC 2.3.3.10), encoded by WUS_RS06405.
- ATP + (R)-mevalonate -> (R)-5-phosphonatomevalonate(3-) + ADP + H+ in the cytosol. Mevalonate Kinase (ATP) Cytosol, encoded by WUS_RS16205.
- (R)-5-phosphonatomevalonate(3-) + ATP -> (R)-5-Diphosphomevalonate + ADP in the cytosol. Phosphomevalonate Kinase, Cytosol, encoded by WUS_RS16195.
- (R)-5-Diphosphomevalonate + ATP -> ADP + CO2 + Isopentenyl diphosphate + phosphate in the cytosol. Diphosphomevalonate Decarboxylase, Cytosol, encoded by WUS_RS16200.
- Isopentenyl diphosphate <-> Dimethylallyl diphosphate in the cytosol. Isopentenyl-Diphosphate D-Isomerase (EC 5.3.3.2), encoded by WUS_RS07330.

Genes: WUS_RS16200, WUS_RS06405, WUS_RS07330, WUS_RS16205, WUS_RS16195

Subsystem: Squalene and cholesterol synthesis